867_or_mb1_mdr_rdr_dp_mb2_lib_bz_fix (JorgeAEP/JorgeEspejel_MasterThesis): Folate Metabolism
Organism: an organism or community that the file does not name
14 reactions and 14 genes.
The model file names no subsystems; reactions are grouped by the subsystem or pathway that their identifiers have in BiGG, VMH, KEGG or MetaCyc, so a group may be only a fragment of its pathway.

1. Alkaline phosphatase  Dihydroneopterin, EC 3.1.3.1
   2-Amino-4-hydroxy-6-(erythro-1,2,3-trihydroxypropyl)dihydropteridine triphosphate + 3 H2O → Dihydroneopterin + 2 H+ + 3 Phosphate  (cytosol)
   Genes: NKCLLO_03705

2. Folate reductase, EC 1.5.1.3
   Folate + Nicotinamide adenine dinucleotide phosphate - reduced + H+ → 7,8-Dihydrofolate + Nicotinamide adenine dinucleotide phosphate  (cytosol)
   Genes: NKCLLO_03424

3. Glycolaldehyde dehydrogenase, EC 1.2.1.21
   Glycolaldehyde + H2O + Nicotinamide adenine dinucleotide → Glycolate + 2 H+ + Nicotinamide adenine dinucleotide - reduced  (cytosol)
   Genes: NKCLLO_01455 or NKCLLO_03147

4. 2-amino-4-hydroxy-6-hydroxymethyldihydropteridine diphosphokinase
   2 Amino 4 hydroxy 6 hydroxymethyl 7 8 dihydropteridine + ATP → 2 Amino 4 hydroxy 6 hydroxymethyl 7 8 dihydropteridine diphosphate + AMP + H+  (cytosol)

5. Dihydropteroate synthase, EC 2.5.1.15
   2 Amino 4 hydroxy 6 hydroxymethyl 7 8 dihydropteridine diphosphate + 4-Aminobenzoate → Dihydropteroate + Diphosphate  (cytosol)
   Genes: NKCLLO_00348

6. 5 formethyltetrahydrofolate cyclo ligase, EC 6.3.3.2
   5-Formyltetrahydrofolate + ATP → ADP + 5,10-Methenyltetrahydrofolate + Phosphate  (cytosol)
   Genes: NKCLLO_02749

7. Methenyltetrahydrofolate cyclohydrolase, EC 1.5.1.15, 3.5.4.9
   H2O + 5,10-Methenyltetrahydrofolate ⇌ 10-Formyltetrahydrofolate + H+  (cytosol)
   Genes: NKCLLO_02185

8. Formyltetrahydrofolate deformylase, EC 3.5.1.10
   10-Formyltetrahydrofolate + H2O → Formate + H+ + 5,6,7,8-Tetrahydrofolate  (cytosol)
   Genes: NKCLLO_00312

9. Formate-tetrahydrofolate ligase, EC 6.3.4.3
   ATP + Formate + 5,6,7,8-Tetrahydrofolate → 10-Formyltetrahydrofolate + ADP + Phosphate  (cytosol)
   Genes: NKCLLO_02185

10. Glycine Cleavage System, EC 1.4.4.2, 1.8.1.4, 2.1.2.10
   Glycine + Nicotinamide adenine dinucleotide + 5,6,7,8-Tetrahydrofolate → CO2 + 5,10-Methylenetetrahydrofolate + Nicotinamide adenine dinucleotide - reduced + Ammonium  (cytosol)
   Genes: NKCLLO_00921 or NKCLLO_02386 or (NKCLLO_02386 and NKCLLO_04025)

11. Methylenetetrahydrofolate dehydrogenase (NADP), EC 1.5.1.5
   5,10-Methylenetetrahydrofolate + Nicotinamide adenine dinucleotide phosphate ⇌ 5,10-Methenyltetrahydrofolate + Nicotinamide adenine dinucleotide phosphate - reduced  (cytosol)
   Genes: NKCLLO_02185

12. Tetrahydrofolate aminomethyltransferase, EC 2.1.2.10
   H2O + 5,10-Methenyltetrahydrofolate → 5-Formyltetrahydrofolate + H+  (cytosol)
   Genes: NKCLLO_00294

13. Methylenetetrahydrofolate dehydrogenase  NAD, EC 1.5.1.15
   5,10-Methylenetetrahydrofolate + Nicotinamide adenine dinucleotide → 5,10-Methenyltetrahydrofolate + Nicotinamide adenine dinucleotide - reduced  (cytosol)
   Genes: NKCLLO_01881

14. 5 10 methylenetetrahydrofolatereductase  NADPH, EC 1.5.1.20
   2 H+ + 5,10-Methylenetetrahydrofolate + Nicotinamide adenine dinucleotide phosphate - reduced → 5-Methyltetrahydrofolate + Nicotinamide adenine dinucleotide phosphate  (cytosol)
   Genes: NKCLLO_03474

Genes: NKCLLO_03705, NKCLLO_00348, NKCLLO_03424, NKCLLO_02749, NKCLLO_00312, NKCLLO_02185, NKCLLO_01455, NKCLLO_03147, NKCLLO_00921, NKCLLO_02386, NKCLLO_04025, NKCLLO_01881, NKCLLO_03474, NKCLLO_00294